KBase model GCF_000283615.1: Pantothenate and CoA biosynthesis
Organism: Tetragenococcus halophilus NBRC 12172
11 reactions and 8 genes.
The model file names no subsystems; reactions are grouped by the subsystem or pathway that their identifiers have in BiGG, VMH, KEGG or MetaCyc, so a group may be only a fragment of its pathway.

- CoA + apo-ACP <=> Adenosine 3-5-bisphosphate + ACP in the cytosol. CoA:apo-[acyl-carrier-protein] pantetheinephosphotransferase (EC 2.7.8.-, 2.7.8.7), encoded by TEH_RS00985.
- ATP + PAN <=> ADP + H+ + 4-phosphopantothenate in the cytosol. ATP:pantothenate 4'-phosphotransferase (EC 2.7.1.33), encoded by TEH_RS11295.
- CTP + L-Cysteine + 4-phosphopantothenate => PPi + CMP + 2 H+ + (R)-4'-Phosphopantothenoyl-L-cysteine in the cytosol. (R)-4'-Phosphopantothenate:L-cysteine ligase (EC 6.3.2.5), encoded by TEH_RS09140 and TEH_RS09145.
- H+ + (R)-4'-Phosphopantothenoyl-L-cysteine => CO2 + Phosphopantetheine in the cytosol. N-[(R)-4'-Phosphopantothenoyl]-L-cysteine carboxy-lyase (EC 4.1.1.36), encoded by TEH_RS09140 and TEH_RS09145.
- ATP + Phosphopantetheine <=> PPi + Dephospho-CoA in the cytosol. ATP:pantetheine-4'-phosphate adenylyltransferase (EC 2.7.7.3), encoded by TEH_RS07355.
- ATP + Dephospho-CoA => ADP + CoA + H+ in the cytosol. ATP:dephospho-CoA 3'-phosphotransferase (EC 2.7.1.24), encoded by TEH_RS07295.
- ATP + L-Cysteine + 4-phosphopantothenate => PPi + AMP + 2 H+ + (R)-4'-Phosphopantothenoyl-L-cysteine in the cytosol. (R)-4'-Phosphopantothenate:L-cysteine ligase (EC 6.3.2.5, 6.3.2.51), encoded by TEH_RS09140 and TEH_RS09145.
- NADP + Pantoate <=> NADPH + H+ + 2-Dehydropantoate in the cytosol. (R)-Pantoate:NADP+ 2-oxidoreductase (EC 1.1.1.169), encoded by TEH_RS05050 and TEH_RS07685.
- NADPH + H+ + ALCTT => NADP + 2,3-Dihydroxy-isovalerate in the cytosol. 2,3-Dihydroxy-3-methylbutanoate:NADP+ oxidoreductase (isomerizing) (EC 1.1.1.86), no gene assigned.
- 2,3-Dihydroxy-isovalerate => H2O + 3-Methyl-2-oxobutanoate in the cytosol. 2,3-Dihydroxy-3-methylbutanoate hydro-lyase (EC 4.2.1.9), no gene assigned.
- H2O + 3-Methyl-2-oxobutanoate + 5-10-Methylenetetrahydrofolate => Tetrahydrofolate + 2-Dehydropantoate in the cytosol. 5,10-Methylenetetrahydrofolate:3-methyl-2-oxobutanoate hydroxymethyltransferase (EC 2.1.2.11), no gene assigned.

Genes: TEH_RS09140, TEH_RS09145, TEH_RS07295, TEH_RS07355, TEH_RS00985, TEH_RS11295, TEH_RS05050, TEH_RS07685